Glycerophospholipid metabolism in Sphingomonas sp. Leaf357
Subsystem of Sphingomonas_sp__Leaf357_SEED_model (roschlec/phdproject), a genome-scale metabolic model of Sphingomonas sp. Leaf357. It holds 10 reactions and 8 genes.
The model file names no subsystems; reactions are grouped by the subsystem or pathway that their identifiers have in BiGG, VMH, KEGG or MetaCyc, so a group may be only a fragment of its pathway.

1. Serine-phosphoethanolamine ethanolaminephosphohydrolase, EC 3.1.4.13
   H2O + Serine phosphoethanolamine <=> L-Serine + H+ + Phosphoethanolamine  (cytosol_0)
   Genes: fig|1736350.4.peg.2615

2. CTP:ethanolamine-phosphate cytidylyltransferase, EC 2.7.7.14
   CTP + Phosphoethanolamine <=> PPi + CDPethanolamine  (cytosol_0)
   Genes: fig|1736350.4.peg.3090

3. sn-Glycero-3-phosphocholine glycerophosphohydrolase, EC 3.1.4.2, 3.1.4.46
   H2O + Glycerophosphocholine => H+ + Glycerol-3-phosphate + Choline  (cytosol_0)
   Genes: fig|1736350.4.peg.2995

4. sn-Glycerol-3-phosphate:NADP+ 2-oxidoreductase, EC 1.1.1.94
   NADP + Glycerol-3-phosphate <=> NADPH + H+ + Glycerone-phosphate  (cytosol_0)
   Genes: fig|1736350.4.peg.406 or fig|1736350.4.peg.406

5. sn-Glycerol-3-phosphate:NAD+ 2-oxidoreductase, EC 1.1.1.8, 1.1.1.94
   NAD + Glycerol-3-phosphate <=> NADH + H+ + Glycerone-phosphate  (cytosol_0)
   Genes: fig|1736350.4.peg.406 or fig|1736350.4.peg.406

6. sn-Glycerol-3-phosphate:(acceptor) 2-oxidoreductase, EC 1.1.5.3, 1.1.99.5
   FAD + H+ + Glycerol-3-phosphate <=> Glycerone-phosphate + FADH2  (cytosol_0)
   Genes: fig|1736350.4.peg.2791

7. Phosphatidylcholine:sterol O-acyltransferase, EC 2.3.1.43
   Sterol + Lecithin <=> 2-Lysolecithin + Steryl ester  (cytosol_0)
   Genes: fig|1736350.4.peg.1857

8. sn-Glycero-3-phosphoethanolamine glycerophosphohydrolase, EC 3.1.4.2, 3.1.4.46
   H2O + Glycerophosphoethanolamine => H+ + Glycerol-3-phosphate + Aminoethanol  (cytosol_0)
   Genes: fig|1736350.4.peg.2995

9. ethanolamine ammonia lyase acetaldehyde forming, EC 4.3.1.7
   Aminoethanol => NH3 + Acetaldehyde  (cytosol_0)
   Genes: fig|1736350.4.peg.1439

10. Geranylgeranyl diphosphate sn 3 O geranylgeranylglycerol 1 phosphate geranylgeranyltransferase, EC 2.5.1.42
   Geranylgeranyl diphosphate + sn-3-O-(Geranylgeranyl)glycerol 1-phosphate <=> PPi + H+ + 2,3-Bis-O-(geranylgeranyl)glycerol 1-phosphate  (cytosol_0)
   Genes: fig|1736350.4.peg.3471

Genes: fig|1736350.4.peg.1439, fig|1736350.4.peg.406, fig|1736350.4.peg.2615, fig|1736350.4.peg.2995, fig|1736350.4.peg.1857, fig|1736350.4.peg.3090, fig|1736350.4.peg.2791, fig|1736350.4.peg.3471